One subsystem of bin31.mdl (vicru93/Community-scale-metabolic-modelling-in-AD), a genome-scale metabolic model of an organism or community that the file does not name: 16 reactions and 21 genes.
The model file names no subsystems; reactions are grouped by the subsystem or pathway that their identifiers have in BiGG, VMH, KEGG or MetaCyc, so a group may be only a fragment of its pathway.

reaction | equation | compartment | EC | gene rule | PMID
Transport of cytidine, extracellular | H+ [extracellular space] + Cytidine [extracellular space] <=> H+ [cytosol] + Cytidine [cytosol] | several | - | bin31_SPAdes_re-assembly_contigs.fa_assembly.RAST.CDS.504 and bin31_SPAdes_re-assembly_contigs.fa_assembly.RAST.CDS.504_mRNA | -
Ammonia transport via diffusion | NH3 [extracellular space] <=> NH3 [cytosol] | several | - | bin31_SPAdes_re-assembly_contigs.fa_assembly.RAST.CDS.2256 and bin31_SPAdes_re-assembly_contigs.fa_assembly.RAST.CDS.2256_mRNA | -
potassium irreversible transport via proton symporter | H+ [extracellular space] + K+ [extracellular space] <=> H+ [cytosol] + K+ [cytosol] | several | 2.A.37.-.- | (bin31_SPAdes_re-assembly_contigs.fa_assembly.RAST.CDS.1008 and bin31_SPAdes_re-assembly_contigs.fa_assembly.RAST.CDS.1008_mRNA) or (bin31_SPAdes_re-assembly_contigs.fa_assembly.RAST.CDS.624_mRNA and bin31_SPAdes_re-assembly_contigs.fa_assembly.RAST.CDS.624) or (bin31_SPAdes_re-assembly_contigs.fa_assembly.RAST.CDS.777_mRNA and bin31_SPAdes_re-assembly_contigs.fa_assembly.RAST.CDS.777) | -
Transport of deoxyadenosine, extracellular | H+ [extracellular space] + Deoxyadenosine [extracellular space] <=> H+ [cytosol] + Deoxyadenosine [cytosol] | several | - | bin31_SPAdes_re-assembly_contigs.fa_assembly.RAST.CDS.504 and bin31_SPAdes_re-assembly_contigs.fa_assembly.RAST.CDS.504_mRNA | -
Uridine permease | H+ [extracellular space] + Uridine [extracellular space] <=> H+ [cytosol] + Uridine [cytosol] | several | - | bin31_SPAdes_re-assembly_contigs.fa_assembly.RAST.CDS.504 and bin31_SPAdes_re-assembly_contigs.fa_assembly.RAST.CDS.504_mRNA | -
Aspartate-H+ symport | L-Aspartate [extracellular space] + H+ [extracellular space] <=> L-Aspartate [cytosol] + H+ [cytosol] | several | - | bin31_SPAdes_re-assembly_contigs.fa_assembly.RAST.CDS.977 and bin31_SPAdes_re-assembly_contigs.fa_assembly.RAST.CDS.455 | -
acetoacetate transport via proton symport | H+ [extracellular space] + Acetoacetate [extracellular space] <=> H+ [cytosol] + Acetoacetate [cytosol] | several | - | bin31_SPAdes_re-assembly_contigs.fa_assembly.RAST.CDS.605_mRNA and bin31_SPAdes_re-assembly_contigs.fa_assembly.RAST.CDS.605 | -
Proton sodium antiport | H+ [cytosol] + Na+ [extracellular space] <=> H+ [extracellular space] + Na+ [cytosol] | several | - | (bin31_SPAdes_re-assembly_contigs.fa_assembly.RAST.CDS.40_mRNA and bin31_SPAdes_re-assembly_contigs.fa_assembly.RAST.CDS.40) or (bin31_SPAdes_re-assembly_contigs.fa_assembly.RAST.CDS.1793 and bin31_SPAdes_re-assembly_contigs.fa_assembly.RAST.CDS.1793_mRNA) | -
GLUt2 | L-Glutamate [extracellular space] + H+ [extracellular space] <=> L-Glutamate [cytosol] + H+ [cytosol] | several | - | bin31_SPAdes_re-assembly_contigs.fa_assembly.RAST.CDS.977 and bin31_SPAdes_re-assembly_contigs.fa_assembly.RAST.CDS.455 | -
Cob(1)alamin transport via ABC system (periplasm) | H2O [cytosol] + ATP [cytosol] + Cbl [extracellular space] => ADP [cytosol] + Phosphate [cytosol] + H+ [cytosol] + Cbl [cytosol] | several | 3.6.3.33 | bin31_SPAdes_re-assembly_contigs.fa_assembly.RAST.CDS.1637 and bin31_SPAdes_re-assembly_contigs.fa_assembly.RAST.CDS.1736 and bin31_SPAdes_re-assembly_contigs.fa_assembly.RAST.CDS.1637_mRNA | -
deoxyinosine transport in via proton symport (periplasm) | H+ [extracellular space] + Deoxyinosine [extracellular space] <=> H+ [cytosol] + Deoxyinosine [cytosol] | several | - | bin31_SPAdes_re-assembly_contigs.fa_assembly.RAST.CDS.504 and bin31_SPAdes_re-assembly_contigs.fa_assembly.RAST.CDS.504_mRNA | -
Methanol diffusion | Methanol [extracellular space] <=> Methanol [cytosol] | several | - | - | -
ethanol transport via diffusion (extracellular to periplasm) | Ethanol [cytosol] <=> Ethanol [extracellular space] | several | - | - | -
acetaldehyde transport via diffusion (extracellular to periplasm) | Acetaldehyde [cytosol] <=> Acetaldehyde [extracellular space] | several | - | - | -
calcium transport in/out via proton antiporter | Ca2+ [extracellular space] + H+ [cytosol] => Ca2+ [cytosol] + H+ [extracellular space] | several | 2.A.19.-.- | - | -
Thiamine transporter | H+ [extracellular space] + Thiamin [extracellular space] => H+ [cytosol] + Thiamin [cytosol] | several | - | - | -

Subsystem: Transport, extracellular